Zeatin biosynthesis in Cutibacterium acnes HL007PA1
Subsystem of AGORA2 Cutibacterium acnes HL007PA1, a genome-scale metabolic model of Cutibacterium acnes HL007PA1, version 2.01. It holds 3 reactions and 3 genes.

reaction | equation | compartment | EC | gene rule | PMID
2IPDPIPT: 2-Isopentenyl-diphosphate:ATP delta2-isopentenyltransferase | ATP + Dimethylallyl diphosphate + H+ ⇌ Isopentenyladenosine-5-triphosphate + Diphosphate | cytosol | - | WP_002517047.1 or HMPREF9616_RS09350 | -
ASAL: O-Acetyl-L-serine acetate-lyase (adding N6-substituted adenine) | O-Acetyl-L-serine + trans-Zeatin ⇌ Acetate + H+ + Lupinate | cytosol | - | WP_002515322.1 | -
IPDPIPT: 2-Isopentenyl-diphosphate:ADP delta2-isopentenyltransferase | ADP + Dimethylallyl diphosphate + H+ ⇌ Isopnetenyladenosine-5-diphosphate + Diphosphate | cytosol | - | WP_002517047.1 or HMPREF9616_RS09350 | -